# Biosynthesis of cofactors - Nostoc sp. NIES-3756 (part 1 of 2)
KEGG pathway non01240
Organism: Nostoc sp. NIES-3756 (Prokaryotes > Bacteria > Cyanobacteriota > Nostoc)
Derived from the reference map by orthology, which does not show that the pathway is active here.
Class: Pathway map

[Heme biosynthesis, plants and bacteria, glutamate => heme (module M00121, complete in this genome)]
1) L-Glutamate => L-Glutamyl-tRNA(Glu). tRNA(Glu) + L-Glutamate + ATP <=> L-Glutamyl-tRNA(Glu) + Diphosphate + AMP (R05578, EC 6.1.1.17). Catalysed by glutamyl-tRNA synthetase: gltX (NOS3756_40110).
2) L-Glutamyl-tRNA(Glu) => (S)-4-Amino-5-oxopentanoate. L-Glutamyl-tRNA(Glu) + NADPH + H+ <=> (S)-4-Amino-5-oxopentanoate + tRNA(Glu) + NADP+ (R04109, EC 1.2.1.70). Catalysed by glutamyl-tRNA reductase: hemA (NOS3756_50570).
3) (S)-4-Amino-5-oxopentanoate => 5-Aminolevulinate. 5-Aminolevulinate <=> (S)-4-Amino-5-oxopentanoate (R02272, EC 5.4.3.8). Catalysed by glutamate-1-semialdehyde 2,1-aminomutase: NOS3756_03000.
4) 5-Aminolevulinate => Porphobilinogen. 2 5-Aminolevulinate <=> Porphobilinogen + 2 H2O (R00036, EC 4.2.1.24). Catalysed by porphobilinogen synthase: NOS3756_02040, NOS3756_36770.
5) Porphobilinogen => Hydroxymethylbilane. 4 Porphobilinogen + H2O <=> Hydroxymethylbilane + 4 Ammonia (R00084, EC 2.5.1.61). Catalysed by hydroxymethylbilane synthase: NOS3756_54190.
6) Hydroxymethylbilane => Uroporphyrinogen III. Hydroxymethylbilane <=> Uroporphyrinogen III + H2O (R03165, EC 4.2.1.75). Catalysed by uroporphyrinogen III methyltransferase / synthase: NOS3756_25440.
7) Uroporphyrinogen III => Coproporphyrinogen III. Uroporphyrinogen III <=> Coproporphyrinogen III + 4 CO2 (R03197, EC 4.1.1.37). Catalysed by uroporphyrinogen decarboxylase: hemE (NOS3756_30750).
8) Coproporphyrinogen III => Protoporphyrinogen IX. Coproporphyrinogen III + Oxygen <=> Protoporphyrinogen IX + 2 CO2 + 2 H2O (R03220, EC 1.3.3.3). Catalysed by coproporphyrinogen III oxidase: NOS3756_47520. Alternatively: Coproporphyrinogen III + 2 S-Adenosyl-L-methionine <=> Protoporphyrinogen IX + 2 CO2 + 2 L-Methionine + 2 5'-Deoxyadenosine (R06895, EC 1.3.98.3). Catalysed by oxygen-independent coproporphyrinogen III oxidase: NOS3756_05830.
9) Protoporphyrinogen IX => Protoporphyrin. Protoporphyrinogen IX + 3 Acceptor <=> Protoporphyrin + 3 Reduced acceptor (R12605, EC 1.3.99.-). Catalysed by protoporphyrinogen IX oxidase: NOS3756_45050.
10) Protoporphyrin => Heme. Protoporphyrin + Fe2+ <=> Heme + 2 H+ (R00310, EC 4.98.1.1). Catalysed by protoporphyrin/coproporphyrin ferrochelatase: NOS3756_09340, NOS3756_41700.

[Phylloquinone biosynthesis, chorismate (+ phytyl-PP) => phylloquinol (module M00932, complete in this genome)]
1) Chorismate <=> Isochorismate (R01717, EC 5.4.4.2). Catalysed by menaquinone-specific isochorismate synthase: NOS3756_11310.
2) Isochorismate => 2-Succinyl-5-enolpyruvyl-6-hydroxy-3-cyclohexene-1-carboxylate. Isochorismate + 2-Oxoglutarate <=> 2-Succinyl-5-enolpyruvyl-6-hydroxy-3-cyclohexene-1-carboxylate + CO2 (R08165, EC 2.2.1.9). Catalysed by 2-succinyl-5-enolpyruvyl-6-hydroxy-3-cyclohexene-1-carboxylate synthase: menD (NOS3756_46060).
3) 2-Succinyl-5-enolpyruvyl-6-hydroxy-3-cyclohexene-1-carboxylate => (1R,6R)-6-Hydroxy-2-succinylcyclohexa-2,4-diene-1-carboxylate. 2-Succinyl-5-enolpyruvyl-6-hydroxy-3-cyclohexene-1-carboxylate <=> (1R,6R)-6-Hydroxy-2-succinylcyclohexa-2,4-diene-1-carboxylate + Pyruvate (R08166, EC 4.2.99.20). Catalysed by 2-succinyl-6-hydroxy-2,4-cyclohexadiene-1-carboxylate synthase: NOS3756_37520.
4) (1R,6R)-6-Hydroxy-2-succinylcyclohexa-2,4-diene-1-carboxylate => 2-Succinylbenzoate. 2-Succinylbenzoate + H2O <=> (1R,6R)-6-Hydroxy-2-succinylcyclohexa-2,4-diene-1-carboxylate (R04031, EC 4.2.1.113). Catalysed by o-succinylbenzoate synthase: menC (NOS3756_11330).
5) 2-Succinylbenzoate => 2-Succinylbenzoyl-CoA. ATP + 2-Succinylbenzoate + CoA <=> AMP + Diphosphate + 2-Succinylbenzoyl-CoA (R04030, EC 6.2.1.26). Catalysed by o-succinylbenzoate---CoA ligase: NOS3756_11340.
6) 2-Succinylbenzoyl-CoA => 1,4-Dihydroxy-2-naphthoyl-CoA. 2-Succinylbenzoyl-CoA <=> 1,4-Dihydroxy-2-naphthoyl-CoA + H2O (R07263, EC 4.1.3.36). Catalysed by naphthoate synthase: NOS3756_26440.
7) 1,4-Dihydroxy-2-naphthoyl-CoA => 1,4-Dihydroxy-2-naphthoate. 1,4-Dihydroxy-2-naphthoyl-CoA + H2O <=> 1,4-Dihydroxy-2-naphthoate + CoA (R07262, EC 3.1.2.28). Catalysed by 1,4-dihydroxy-2-naphthoyl-CoA hydrolase: NOS3756_34450.
8) 1,4-Dihydroxy-2-naphthoate => 2-Carboxy-1,4-naphthoquinone. Reaction R12254. No gene is listed for this step.
9) 2-Carboxy-1,4-naphthoquinone + Phytyl diphosphate => 2-Phytyl-1,4-naphthoquinone. Phytyl diphosphate + 2-Carboxy-1,4-naphthoquinone <=> 2-Phytyl-1,4-naphthoquinone + Diphosphate + CO2 (R12255, EC 2.5.1.130). Catalysed by 2-carboxy-1,4-naphthoquinone phytyltransferase: NOS3756_11320.
10) 2-Phytyl-1,4-naphthoquinone => Demethylphylloquinol. 2-Phytyl-1,4-naphthoquinone + NADPH + H+ <=> Demethylphylloquinol + NADP+ (R11061, EC 1.6.5.12). Catalysed by demethylphylloquinone reductase: NOS3756_49290.
11) Demethylphylloquinol => Phylloquinol. Demethylphylloquinol + S-Adenosyl-L-methionine <=> Phylloquinol + S-Adenosyl-L-homocysteine (R04994, EC 2.1.1.329). Catalysed by demethylphylloquinol methyltransferase: ubiE (NOS3756_08110).

[Tocopherol/tocotorienol biosynthesis, homogentisate + phytyl/geranylgeranyl-PP => tocopherol/tocotorienol (module M00112, complete in this genome)]
1) Phytyl diphosphate + Homogentisate => 2-Methyl-6-phytylquinol. Phytyl diphosphate + Homogentisate <=> 2-Methyl-6-phytylquinol + Diphosphate + CO2 (R07500, EC 2.5.1.115). Catalysed by homogentisate phytyltransferase / homogentisate geranylgeranyltransferase: ubiA_1 (NOS3756_12030).
2) 2-Methyl-6-phytylquinol => 2,3-Dimethyl-5-phytylquinol. 2-Methyl-6-phytylquinol + S-Adenosyl-L-methionine <=> 2,3-Dimethyl-5-phytylquinol + S-Adenosyl-L-homocysteine (R07501, EC 2.1.1.295). Catalysed by MPBQ/MSBQ methyltransferase: NOS3756_36660.
3) 2,3-Dimethyl-5-phytylquinol <=> gamma-Tocopherol (R07502, EC 5.5.1.24). Catalysed by tocopherol cyclase: NOS3756_32540.
4) gamma-Tocopherol => alpha-Tocopherol. S-Adenosyl-L-methionine + gamma-Tocopherol <=> S-Adenosyl-L-homocysteine + alpha-Tocopherol (R07236, EC 2.1.1.95). Catalysed by tocopherol O-methyltransferase: NOS3756_12040.
5) From the product of step 1: 2-Methyl-6-phytylquinol <=> delta-Tocopherol (R07503, EC 5.5.1.24). Catalysed by tocopherol cyclase: NOS3756_32540.
6) delta-Tocopherol => beta-Tocopherol. delta-Tocopherol + S-Adenosyl-L-methionine <=> beta-Tocopherol + S-Adenosyl-L-homocysteine (R07504, EC 2.1.1.95). Catalysed by tocopherol O-methyltransferase: NOS3756_12040.
7) From the substrate of step 1: Geranylgeranyl diphosphate + Homogentisate => 6-Geranylgeranyl-2-methylbenzene-1,4-diol. Geranylgeranyl diphosphate + Homogentisate <=> Diphosphate + 6-Geranylgeranyl-2-methylbenzene-1,4-diol + CO2 (R10708, EC 2.5.1.116). Catalysed by homogentisate phytyltransferase / homogentisate geranylgeranyltransferase: ubiA_1.
8) 6-Geranylgeranyl-2-methylbenzene-1,4-diol => 6-Geranylgeranyl-2,3-dimethylbenzene-1,4-diol. S-Adenosyl-L-methionine + 6-Geranylgeranyl-2-methylbenzene-1,4-diol <=> S-Adenosyl-L-homocysteine + 6-Geranylgeranyl-2,3-dimethylbenzene-1,4-diol (R10710, EC 2.1.1.295). Catalysed by MPBQ/MSBQ methyltransferase: NOS3756_36660.
9) 6-Geranylgeranyl-2,3-dimethylbenzene-1,4-diol => gamma-Tocotrienol. gamma-Tocotrienol <=> 6-Geranylgeranyl-2,3-dimethylbenzene-1,4-diol (R10624, EC 5.5.1.24). Catalysed by tocopherol cyclase: NOS3756_32540.
10) gamma-Tocotrienol => alpha-Tocotrienol. S-Adenosyl-L-methionine + gamma-Tocotrienol <=> S-Adenosyl-L-homocysteine + alpha-Tocotrienol (R10491, EC 2.1.1.95). Catalysed by tocopherol O-methyltransferase: NOS3756_12040.
11) From the product of step 7: 6-Geranylgeranyl-2-methylbenzene-1,4-diol => delta-Tocotrienol. delta-Tocotrienol <=> 6-Geranylgeranyl-2-methylbenzene-1,4-diol (R10623, EC 5.5.1.24). Catalysed by tocopherol cyclase: NOS3756_32540.
12) delta-Tocotrienol => beta-Tocotrienol. S-Adenosyl-L-methionine + delta-Tocotrienol <=> S-Adenosyl-L-homocysteine + beta-Tocotrienol (R10492, EC 2.1.1.95). Catalysed by tocopherol O-methyltransferase: NOS3756_12040.

[Pyrimidine ribonucleotide biosynthesis, UMP => UDP/UTP,CDP/CTP (module M00052, complete in this genome)]
1) UMP <=> UDP. ATP + UMP <=> ADP + UDP (R00158, EC 2.7.4.22). Catalysed by uridylate kinase: NOS3756_47810.
2) UDP <=> UTP. ATP + UDP <=> ADP + UTP (R00156, EC 2.7.4.6). Catalysed by nucleoside-diphosphate kinase: NOS3756_46190.
3) UTP => CTP. ATP + UTP + Ammonia <=> ADP + Orthophosphate + CTP (R00571, EC 6.3.4.2). Catalysed by CTP synthase: NOS3756_43330. Alternatively: ATP + UTP + L-Glutamine + H2O <=> ADP + Orthophosphate + CTP + L-Glutamate (R00573, EC 6.3.4.2). Catalysed by CTP synthase: NOS3756_43330.
4) CTP <=> CDP. ATP + CDP <=> ADP + CTP (R00570, EC 2.7.4.6). Catalysed by nucleoside-diphosphate kinase: NOS3756_46190.

[NAD biosynthesis, aspartate => quinolinate => NAD (module M00115, complete in this genome)]
1) L-Aspartate => Iminoaspartate. L-Aspartate + Oxygen <=> Iminoaspartate + Hydrogen peroxide (R00481, EC 1.4.3.16). Catalysed by L-aspartate oxidase: NOS3756_47970.
2) Iminoaspartate => Quinolinate. Quinolinate + 2 H2O + Orthophosphate <=> Iminoaspartate + Glycerone phosphate (R04292, EC 2.5.1.72). Catalysed by quinolinate synthase: NOS3756_07420.
3) Quinolinate => Nicotinate D-ribonucleotide. Nicotinate D-ribonucleotide + Diphosphate + CO2 <=> Quinolinate + 5-Phospho-alpha-D-ribose 1-diphosphate (R03348, EC 2.4.2.19). Catalysed by nicotinate-nucleotide pyrophosphorylase (carboxylating): NOS3756_00010.
4) Nicotinate D-ribonucleotide => Deamino-NAD+. ATP + Nicotinate D-ribonucleotide <=> Diphosphate + Deamino-NAD+ (R03005, EC 2.7.7.18). Catalysed by nicotinate-nucleotide adenylyltransferase: nadD (NOS3756_04600), NOS3756_28710.
5) Deamino-NAD+ => NAD+. ATP + Deamino-NAD+ + L-Glutamine + H2O <=> AMP + Diphosphate + NAD+ + L-Glutamate (R00257, EC 6.3.5.1). Catalysed by NAD+ synthase (glutamine-hydrolysing): NOS3756_04620.

[Molybdenum cofactor biosynthesis, GTP => molybdenum cofactor (module M00880, complete in this genome)]
1) GTP => (8S)-3',8-Cyclo-7,8-dihydroguanosine 5'-triphosphate. GTP + S-Adenosyl-L-methionine + Reduced acceptor <=> (8S)-3',8-Cyclo-7,8-dihydroguanosine 5'-triphosphate + 5'-Deoxyadenosine + L-Methionine + Acceptor (R09394, EC 4.1.99.22). Catalysed by GTP 3',8-cyclase: NOS3756_26080.
2) (8S)-3',8-Cyclo-7,8-dihydroguanosine 5'-triphosphate => Precursor Z. (8S)-3',8-Cyclo-7,8-dihydroguanosine 5'-triphosphate + H2O <=> Precursor Z + Diphosphate (R11372, EC 4.6.1.17). Catalysed by cyclic pyranopterin monophosphate synthase: moaC (NOS3756_19030).
3) Precursor Z => Molybdopterin. Precursor Z + 2 Thiocarboxy-[sulfur-carrier protein] <=> Molybdopterin + 2 Sulfur-carrier protein (R09395, EC 2.8.1.12). Catalysed by molybdopterin synthase catalytic subunit: NOS3756_25810.
4) Molybdopterin => Adenylated molybdopterin. ATP + Molybdopterin <=> Diphosphate + Adenylated molybdopterin (R09726, EC 2.7.7.75). Catalysed by molybdopterin adenylyltransferase: NOS3756_05550.
5) Adenylated molybdopterin => Molybdoenzyme molybdenum cofactor. Adenylated molybdopterin + Molybdate <=> Molybdoenzyme molybdenum cofactor + AMP + H2O (R09735, EC 2.10.1.1). Catalysed by molybdopterin molybdotransferase: moeA (NOS3756_01490).

[Biotin biosynthesis, BioU pathway, pimeloyl-ACP/CoA => biotin (module M00950, complete in this genome)]
1) Pimeloyl-[acyl-carrier protein] => 8-Amino-7-oxononanoate. Pimeloyl-[acyl-carrier protein] + L-Alanine <=> 8-Amino-7-oxononanoate + Acyl-carrier protein + CO2 (R10124, EC 2.3.1.47). Catalysed by 8-amino-7-oxononanoate synthase: NOS3756_02750.
2) New starting compound: Pimeloyl-CoA => 8-Amino-7-oxononanoate. Pimeloyl-CoA + L-Alanine <=> 8-Amino-7-oxononanoate + CoA + CO2 (R03210, EC 2.3.1.47). Catalysed by 8-amino-7-oxononanoate synthase: NOS3756_02750.
3) 8-Amino-7-oxononanoate => 8-Amino-7-(carboxyamino)nonanoate. 8-Amino-7-oxononanoate + Protein lysine + CO2 <=> 8-Amino-7-(carboxyamino)nonanoate + [Protein]-(S)-2-amino-6-oxohexanoate (R12935, EC 2.6.1.121). Catalysed by 8-amino-7-oxononanoate carboxylating dehydrogenase: NOS3756_05190.
4) 8-Amino-7-(carboxyamino)nonanoate => Dethiobiotin. 8-Amino-7-(carboxyamino)nonanoate + ATP <=> Dethiobiotin + ADP + Orthophosphate (R12934, EC 6.3.3.3). Catalysed by dethiobiotin synthetase: bioD (NOS3756_06970).
5) Dethiobiotin => Biotin. Dethiobiotin + Sulfur donor + 2 S-Adenosyl-L-methionine + 2 e- + 2 H+ <=> Biotin + 2 L-Methionine + 2 5'-Deoxyadenosine (R01078, EC 2.8.1.6). Catalysed by biotin synthase: NOS3756_21610.

[Adenine ribonucleotide biosynthesis, IMP => ADP,ATP (module M00049, complete in this genome)]
1) IMP => N6-(1,2-Dicarboxyethyl)-AMP. GTP + IMP + L-Aspartate <=> GDP + Orthophosphate + N6-(1,2-Dicarboxyethyl)-AMP (R01135, EC 6.3.4.4). Catalysed by adenylosuccinate synthase: NOS3756_28510.
2) N6-(1,2-Dicarboxyethyl)-AMP => AMP. N6-(1,2-Dicarboxyethyl)-AMP <=> Fumarate + AMP (R01083, EC 4.3.2.2). Catalysed by adenylosuccinate lyase: NOS3756_39610.
3) AMP => ADP. ATP + AMP <=> 2 ADP (R00127, EC 2.7.4.3). Catalysed by adenylate kinase: adk (NOS3756_12430), NOS3756_41560.
4) ADP => ATP. ATP + NDP <=> ADP + Nucleoside triphosphate (R00331, EC 2.7.4.6). Catalysed by nucleoside-diphosphate kinase: NOS3756_46190.

[Lipoic acid biosynthesis, plants and bacteria, octanoyl-ACP => dihydrolipoyl-E2/H (module M00881, complete in this genome)]
1) Octanoyl-[acp] => [Lipoyl-carrier protein E2]-N6-octanoyl-L-lysine. Reaction R12427. No gene is listed for this step.
2) [Lipoyl-carrier protein E2]-N6-octanoyl-L-lysine => Enzyme N6-(dihydrolipoyl)lysine. [Lipoyl-carrier protein E2]-N6-octanoyl-L-lysine + [Fe-S] cluster scaffold protein carrying a [4Fe-4S]2+ cluster + 2 S-Adenosyl-L-methionine + 2 Reduced [2Fe-2S] ferredoxin + 8 H+ <=> Enzyme N6-(dihydrolipoyl)lysine + [Fe-S] cluster scaffold protein + 2 Hydrogen sulfide + 4 Fe2+ + 2 L-Methionine + 2 5'-Deoxyadenosine + 2 Oxidized [2Fe-2S] ferredoxin (R12423, EC 2.8.1.8). Catalysed by lipoyl synthase: NOS3756_18170, NOS3756_36970.
3) From the substrate of step 1: Octanoyl-[acp] => [Glycine cleavage system H]-N6-octanoyl-L-lysine. Reaction R12428. No gene is listed for this step.
4) [Glycine cleavage system H]-N6-octanoyl-L-lysine => Dihydrolipoylprotein. [Glycine cleavage system H]-N6-octanoyl-L-lysine + [Fe-S] cluster scaffold protein carrying a [4Fe-4S]2+ cluster + 2 S-Adenosyl-L-methionine + 2 Reduced [2Fe-2S] ferredoxin + 8 H+ <=> Dihydrolipoylprotein + [Fe-S] cluster scaffold protein + 2 Hydrogen sulfide + 4 Fe2+ + 2 L-Methionine + 2 5'-Deoxyadenosine + 2 Oxidized [2Fe-2S] ferredoxin (R12424, EC 2.8.1.8). Catalysed by lipoyl synthase: NOS3756_18170, NOS3756_36970.

[Cobalamin biosynthesis, anaerobic, uroporphyrinogen III => sirohydrochlorin => cobyrinate a,c-diamide (module M00924, partly present)]
1) Uroporphyrinogen III => Precorrin 2. 2 S-Adenosyl-L-methionine + Uroporphyrinogen III <=> 2 S-Adenosyl-L-homocysteine + Precorrin 2 (R03194, EC 2.1.1.107). Catalysed by uroporphyrin-III C-methyltransferase: NOS3756_32690; uroporphyrinogen III methyltransferase / synthase: NOS3756_25440.
2) Precorrin 2 => Sirohydrochlorin. Reaction R03947. No gene is listed for this step.
3) Sirohydrochlorin => Cobalt-sirohydrochlorin. Sirohydrochlorin + Cobalt ion <=> Cobalt-sirohydrochlorin + 2 H+ (R05807, EC 4.99.1.3). Catalysed by sirohydrochlorin cobaltochelatase: NOS3756_32700.
4) Cobalt-sirohydrochlorin => Cobalt-factor III. Cobalt-sirohydrochlorin + S-Adenosyl-L-methionine <=> Cobalt-factor III + S-Adenosyl-L-homocysteine (R05808, EC 2.1.1.151). Catalysed by precorrin-2/cobalt-factor-2 C20-methyltransferase: NOS3756_06410.
5) Cobalt-factor III => Cobalt-precorrin 4. S-Adenosyl-L-methionine + Cobalt-factor III + Reduced acceptor <=> S-Adenosyl-L-homocysteine + Cobalt-precorrin 4 + Acceptor (R11580, EC 2.1.1.272). Catalysed by cobalt-precorrin 5A hydrolase / cobalt-factor III methyltransferase / precorrin-3B C17-methyltransferase: NOS3756_32520.
6) Cobalt-precorrin 4 => Cobalt-precorrin 5A. Cobalt-precorrin 4 + S-Adenosyl-L-methionine <=> Cobalt-precorrin 5A + S-Adenosyl-L-homocysteine (R05810, EC 2.1.1.271). Catalysed by precorrin-4/cobalt-precorrin-4 C11-methyltransferase: NOS3756_15080.
7) Cobalt-precorrin 5A => Cobalt-precorrin 5B. Cobalt-precorrin 5A + H2O <=> Cobalt-precorrin 5B + Acetaldehyde (R07772, EC 3.7.1.12). Catalysed by cobalt-precorrin 5A hydrolase: NOS3756_00910; cobalt-precorrin 5A hydrolase / cobalt-factor III methyltransferase / precorrin-3B C17-methyltransferase: NOS3756_32520.
8) Cobalt-precorrin 5B => Cobalt-precorrin 6. Reaction R07773. No gene is listed for this step.
9) Cobalt-precorrin 6 => Cobalt-dihydro-precorrin 6. Cobalt-precorrin 6 + NADH + H+ <=> Cobalt-dihydro-precorrin 6 + NAD+ (R05812, EC 1.3.1.106). Catalysed by precorrin-6A/cobalt-precorrin-6A reductase: NOS3756_21460.
10) Cobalt-dihydro-precorrin 6 => Cobalt-precorrin 7. Cobalt-dihydro-precorrin 6 + S-Adenosyl-L-methionine <=> Cobalt-precorrin 7 + S-Adenosyl-L-homocysteine + CO2 (R07774, EC 2.1.1.196). Catalysed by precorrin-6B C5,15-methyltransferase / cobalt-precorrin-6B C5,C15-methyltransferase: NOS3756_04380; cobalt-precorrin-6B (C15)-methyltransferase: NOS3756_25960.
11) Cobalt-precorrin 7 => Cobalt-precorrin 8. Cobalt-precorrin 7 + S-Adenosyl-L-methionine <=> Cobalt-precorrin 8 + S-Adenosyl-L-homocysteine (R07775, EC 2.1.1.289). Catalysed by precorrin-6B C5,15-methyltransferase / cobalt-precorrin-6B C5,C15-methyltransferase: NOS3756_04380.
12) Cobalt-precorrin 8 <=> Cobyrinate (R05814, EC 5.4.99.60). Catalysed by precorrin-8X/cobalt-precorrin-8 methylmutase: NOS3756_35290, NOS3756_49990.
13) Cobyrinate => Cob(II)yrinate a,c diamide. Cobyrinate + 2 L-Glutamine + 2 ATP + 2 H2O <=> Cob(II)yrinate a,c diamide + 2 L-Glutamate + 2 ADP + 2 Orthophosphate (R05815, EC 6.3.5.11). Catalysed by cobyrinic acid a,c-diamide synthase: NOS3756_11790.

[Cobalamin biosynthesis, aerobic, uroporphyrinogen III => precorrin 2 => cobyrinate a,c-diamide (module M00925, partly present)]
1) Uroporphyrinogen III => Precorrin 2. Reaction R03194 (NOS3756_32690, NOS3756_25440), as in step 1 of module M00924.
2) Precorrin 2 => Precorrin 3A. S-Adenosyl-L-methionine + Precorrin 2 <=> S-Adenosyl-L-homocysteine + Precorrin 3A + H+ (R03948, EC 2.1.1.130). Catalysed by precorrin-2/cobalt-factor-2 C20-methyltransferase: NOS3756_06410.
3) Precorrin 3A => Precorrin 3B. Reaction R05217. No gene is listed for this step.
4) Precorrin 3B => Precorrin 4. S-Adenosyl-L-methionine + Precorrin 3B <=> S-Adenosyl-L-homocysteine + Precorrin 4 (R05180, EC 2.1.1.131). Catalysed by cobalt-precorrin 5A hydrolase / cobalt-factor III methyltransferase / precorrin-3B C17-methyltransferase: NOS3756_32520.
5) Precorrin 4 => Precorrin 5. S-Adenosyl-L-methionine + Precorrin 4 <=> S-Adenosyl-L-homocysteine + Precorrin 5 (R05181, EC 2.1.1.133). Catalysed by precorrin-4/cobalt-precorrin-4 C11-methyltransferase: NOS3756_15080.
6) Precorrin 5 => Precorrin 6X. Reaction R05219. No gene is listed for this step.
7) Precorrin 6X => Precorrin 6Y. Precorrin 6Y + NADP+ <=> Precorrin 6X + NADPH + H+ (R05150, EC 1.3.1.54). Catalysed by precorrin-6A/cobalt-precorrin-6A reductase: NOS3756_21460.
8) Precorrin 6Y => Precorrin 8X. 2 S-Adenosyl-L-methionine + Precorrin 6Y <=> 2 S-Adenosyl-L-homocysteine + Precorrin 8X + CO2 (R05149, EC 2.1.1.132). Catalysed by precorrin-6B C5,15-methyltransferase / cobalt-precorrin-6B C5,C15-methyltransferase: NOS3756_04380.
9) Precorrin 8X <=> Hydrogenobyrinate (R05177, EC 5.4.99.61). Catalysed by precorrin-8X/cobalt-precorrin-8 methylmutase: NOS3756_35290, NOS3756_49990.
10) Hydrogenobyrinate => Hydrogenobyrinate a,c diamide. Hydrogenobyrinate + 2 L-Glutamine + 2 ATP + 2 H2O <=> Hydrogenobyrinate a,c diamide + 2 Orthophosphate + 2 L-Glutamate + 2 ADP (R05224, EC 6.3.5.9). Catalysed by cobyrinic acid a,c-diamide synthase: NOS3756_11790.
11) Hydrogenobyrinate a,c diamide => Cob(II)yrinate a,c diamide. Hydrogenobyrinate a,c diamide + Cobalt ion + ATP + H2O <=> Cob(II)yrinate a,c diamide + Orthophosphate + ADP + H+ (R05227, EC 6.6.1.2). Catalysed by cobaltochelatase CobN: cobN (NOS3756_36920).

[Riboflavin biosynthesis, plants and bacteria, GTP => riboflavin/FMN/FAD (module M00125, partly present)]
1) GTP => 2,5-Diamino-6-(5-phospho-D-ribosylamino)pyrimidin-4(3H)-one. GTP + 4 H2O <=> Formate + 2,5-Diamino-6-(5-phospho-D-ribosylamino)pyrimidin-4(3H)-one + 2 Orthophosphate (R00425, EC 3.5.4.25). Catalysed by 3,4-dihydroxy 2-butanone 4-phosphate synthase / GTP cyclohydrolase II: NOS3756_42110.
2) 2,5-Diamino-6-(5-phospho-D-ribosylamino)pyrimidin-4(3H)-one => 5-Amino-6-(5'-phosphoribosylamino)uracil. 2,5-Diamino-6-(5-phospho-D-ribosylamino)pyrimidin-4(3H)-one + H2O <=> 5-Amino-6-(5'-phosphoribosylamino)uracil + Ammonia (R03459, EC 3.5.4.26). Catalysed by diaminohydroxyphosphoribosylaminopyrimidine deaminase / 5-amino-6-(5-phosphoribosylamino)uracil reductase: NOS3756_52800.
3) 5-Amino-6-(5'-phosphoribosylamino)uracil => 5-Amino-6-(5'-phospho-D-ribitylamino)uracil. 5-Amino-6-(5'-phospho-D-ribitylamino)uracil + NADP+ <=> 5-Amino-6-(5'-phosphoribosylamino)uracil + NADPH + H+ (R03458, EC 1.1.1.193). Catalysed by diaminohydroxyphosphoribosylaminopyrimidine deaminase / 5-amino-6-(5-phosphoribosylamino)uracil reductase: NOS3756_52800.
4) 5-Amino-6-(5'-phospho-D-ribitylamino)uracil => 5-Amino-6-(1-D-ribitylamino)uracil. Reaction R07280. No gene is listed for this step.
5) New starting compound: D-Ribulose 5-phosphate => L-3,4-Dihydroxybutan-2-one 4-phosphate. D-Ribulose 5-phosphate <=> L-3,4-Dihydroxybutan-2-one 4-phosphate + Formate (R07281, EC 4.1.99.12). Catalysed by 3,4-dihydroxy 2-butanone 4-phosphate synthase / GTP cyclohydrolase II: NOS3756_42110.
6) 5-Amino-6-(1-D-ribitylamino)uracil + L-3,4-Dihydroxybutan-2-one 4-phosphate => 6,7-Dimethyl-8-(D-ribityl)lumazine. 5-Amino-6-(1-D-ribitylamino)uracil + L-3,4-Dihydroxybutan-2-one 4-phosphate <=> 6,7-Dimethyl-8-(D-ribityl)lumazine + 2 H2O + Orthophosphate (R04457, EC 2.5.1.78). Catalysed by 6,7-dimethyl-8-ribityllumazine synthase: NOS3756_29210.
7) 6,7-Dimethyl-8-(D-ribityl)lumazine => Riboflavin. 2 6,7-Dimethyl-8-(D-ribityl)lumazine <=> Riboflavin + 5-Amino-6-(1-D-ribitylamino)uracil (R00066, EC 2.5.1.9). Catalysed by riboflavin synthase: NOS3756_04800.
8) Riboflavin => FMN. ATP + Riboflavin <=> ADP + FMN (R00549, EC 2.7.1.26). Catalysed by riboflavin kinase / FMN adenylyltransferase: NOS3756_30010.
9) FMN => FAD. ATP + FMN <=> Diphosphate + FAD (R00161, EC 2.7.7.2). Catalysed by riboflavin kinase / FMN adenylyltransferase: NOS3756_30010.

[Cobalamin biosynthesis, cobyrinate a,c-diamide => cobalamin (module M00122, partly present)]
1) Cob(II)yrinate a,c diamide => Adenosyl cobyrinate a,c diamide. 2 ATP + 2 Cob(II)yrinate a,c diamide + [Reduced NADPH---hemoprotein reductase] <=> 2 Triphosphate + 2 Adenosyl cobyrinate a,c diamide + [Oxidized NADPH---hemoprotein reductase] (R12184, EC 2.5.1.17). Catalysed by cob(I)alamin adenosyltransferase: NOS3756_41550; cob(I)alamin adenosyltransferase: NOS3756_07690, NOS3756_47370.
